Alternate Carbon Metabolism in Bacillus sp. bc15
Subsystem of Bacillus_sp._bc15_proteins_newids (pranjan77/syncom_tests), a genome-scale metabolic model of Bacillus sp. bc15. It holds 35 reactions and 27 genes.
The model file names no subsystems; reactions are grouped by the subsystem or pathway that their identifiers have in BiGG, VMH, KEGG or MetaCyc, so a group may be only a fragment of its pathway.

1. S-Propane-1,2-diol facilitated transport
   (S)-Propane-1,2-diol [extracellular space] ⇌ (S)-Propane-1,2-diol [cytosol]

2. Lacaldehyde reductase (S-propane-1,2-diol forming), EC 1.1.1.77
   H+ + L-Lactaldehyde + NADH ⇌ (S)-Propane-1,2-diol + NAD+  (cytosol)
   Genes: Bacillus_sp__bc15_BUA87_RS02220

3. Adenosine hydrolase, EC 3.2.2.1, 3.2.2.7, 3.2.2.8
   Adenosine + H2O → Adenine + D-Ribose  (cytosol)
   Genes: Bacillus_sp__bc15_BUA87_RS02990 or Bacillus_sp__bc15_BUA87_RS04475 or Bacillus_sp__bc15_BUA87_RS05990 or Bacillus_sp__bc15_BUA87_RS21445

4. Alcohol dehydrogenase (methanol), EC 1.1.1.244
   Methanol + NAD+ ⇌ Formaldehyde + H+ + NADH  (cytosol)

5. Alcohol dehydrogenase (glycerol), EC 1.1.1.21, 1.1.1.72
   D-Glyceraldehyde + H+ + NADH ⇌ Glycerol + NAD+  (cytosol)
   Genes: Bacillus_sp__bc15_BUA87_RS02445 or Bacillus_sp__bc15_BUA87_RS13425 or Bacillus_sp__bc15_BUA87_RS15580

6. Altronate hydrolase, EC 4.2.1.7
   D-Altronate → 2-Dehydro-3-deoxy-D-gluconate + H2O  (cytosol)

7. 2-dehydro-3-deoxygluconokinase, EC 2.7.1.178, 2.7.1.45
   2-Dehydro-3-deoxy-D-gluconate + ATP → 2-Dehydro-3-deoxy-D-gluconate 6-phosphate + ADP + H+  (cytosol)
   Genes: Bacillus_sp__bc15_BUA87_RS25165

8. L-fucose isomerase, EC 5.3.1.3
   D Arabinose ⇌ D-Ribulose  (cytosol)

9. D-xylonate dehydratase
   D-Xylonate ⇌ 2-dehydro-3-deoxy-D-arabinonate + H2O  (cytosol)

10. 2-dehydro-3-deoxy-D-arabinonate Aldolase
   2-dehydro-3-deoxy-D-arabinonate ⇌ Glycolaldehyde + Pyruvate  (cytosol)

11. Glycerol-3-phosphate dehydrogenase (NADP), EC 1.1.1.94
   Glycerol 3-phosphate + NADP+ ⇌ Dihydroxyacetone phosphate + H+ + NADPH  (cytosol)

12. Tagatose-bisphosphate aldolase, EC 4.1.2.40
   D-Tagatose 1,6-biphosphate ⇌ Dihydroxyacetone phosphate + Glyceraldehyde 3-phosphate  (cytosol)
   Genes: Bacillus_sp__bc15_BUA87_RS09260

13. Galactokinase, EC 2.7.1.6
   ATP + D-Galactose ⇌ ADP + Alpha-D-Galactose 1-phosphate + H+  (cytosol)

14. Aldose-1-epimerase, EC 5.1.3.3
   Beta D-Galactose → D-Galactose  (periplasm)

15. Gamma-glutamyl-gamma aminobutyric acid dehydrogenase, EC 1.2.1.-
   Gamma-glutamyl-gamma-butyraldehyde + H2O + NADP+ ⇌ Gamma-glutamyl-gamma aminobutyric acid + 2 H+ + NADPH  (cytosol)

16. Galactitol-1-phosphate dehydrogenase, EC 1.1.1.251
   Galactitol 1-phosphate + NAD+ ⇌ H+ + NADH + D-Tagatose 6-phosphate  (cytosol)

17. Glucuronate isomerase (D-galacturonate), EC 5.3.1.12
   D-Galacturonate ⇌ D-Tagaturonate  (cytosol)

18. Tagaturonate reductase, EC 1.1.1.58
   D-Altronate + NAD+ ⇌ H+ + NADH + D-Tagaturonate  (cytosol)

19. 3-hydroxyadipyl-CoA dehydrogenase (NAD+), EC 1.1.1.157, 1.1.1.35
   (3S)-3-Hydroxyadipyl-CoA + NAD+ ⇌ H+ + NADH + 3-Oxoadipyl-CoA  (cytosol)

20. Hydroxypyruvate isomerase, EC 5.3.1.22
   Hydroxypyruvate ⇌ 2-Hydroxy-3-oxopropanoate  (cytosol)

21. Tartronate semialdehyde reductase, EC 1.1.1.60
   2-Hydroxy-3-oxopropanoate + H+ + NADH ⇌ (R)-Glycerate + NAD+  (cytosol)
   Genes: Bacillus_sp__bc15_BUA87_RS02795

22. Myo-Inositol:oxygen oxidoreductase, EC 1.13.99.1
   Myo-Inositol + O2 ⇌ D-Glucuronate + H2O + H+  (cytosol)

23. Lacaldehyde reductase (S-propane-1,2-diol forming)
   H+ + L-Lactaldehyde + NADPH → (S)-Propane-1,2-diol + NADP+  (cytosol)

24. Maltodextrin glucosidase (maltoheptaose), EC 3.2.1.20
   H2O + Maltoheptaose → D-Glucose + Maltohexaose  (cytosol)
   Genes: Bacillus_sp__bc15_BUA87_RS17400

25. Xylose isomerase, EC 5.3.1.5
   D-Glucose ⇌ D-Fructose  (cytosol)

26. Maltodextrin phosphorylase (maltoheptaose), EC 2.4.1.1
   Maltoheptaose + Phosphate ⇌ D-Glucose 1-phosphate + Maltohexaose  (cytosol)

27. Phosphoglucomutase, EC 5.4.2.2, 5.4.2.5, 5.4.2.8
   D-Glucose 1-phosphate ⇌ D-Glucose 6-phosphate  (cytosol)
   Genes: Bacillus_sp__bc15_BUA87_RS26765

28. 3-oxoacid CoA-transferase (Succinyl-CoA: 3-methylbutanoate)
   3-Methylbutanoic acid + Succinyl-CoA ⇌ Isovaleryl-CoA + Succinate  (cytosol)

29. Phosphomannomutase, EC 5.4.2.8
   D-Mannose 1-phosphate ⇌ D-Mannose 6-phosphate  (cytosol)
   Genes: Bacillus_sp__bc15_BUA87_RS16100 or Bacillus_sp__bc15_BUA87_RS21990

30. Mannose-6-phosphate isomerase, EC 5.3.1.8
   D-Mannose 6-phosphate ⇌ D-Fructose 6-phosphate  (cytosol)
   Genes: Bacillus_sp__bc15_BUA87_RS14295 or Bacillus_sp__bc15_BUA87_RS14325 or Bacillus_sp__bc15_BUA87_RS16100 or Bacillus_sp__bc15_BUA87_RS25900

31. Propionate kinase, EC 2.7.2.15
   ADP + Propanoyl phosphate ⇌ ATP + Propionate (n-C3:0)  (cytosol)
   Genes: Bacillus_sp__bc15_BUA87_RS17925

32. Phosphopentomutase, EC 5.4.2.2, 5.4.2.7
   Alpha-D-Ribose 1-phosphate ⇌ Alpha-D-Ribose 5-phosphate  (cytosol)
   Genes: Bacillus_sp__bc15_BUA87_RS17015

33. Ribulose-5-Phosphate Phosphatase
   H2O + D-Ribulose 5-phosphate → Phosphate + D-Ribulose  (cytosol)

34. L(+)-tartrate dehydratase, EC 4.2.1.32
   L-tartrate → H2O + Oxaloacetate  (cytosol)

35. UDPglucose 4-epimerase, EC 5.1.3.2
   UDPglucose ⇌ UDPgalactose  (cytosol)
   Genes: Bacillus_sp__bc15_BUA87_RS04220 or Bacillus_sp__bc15_BUA87_RS14310 or Bacillus_sp__bc15_BUA87_RS15300 or Bacillus_sp__bc15_BUA87_RS19365 or Bacillus_sp__bc15_BUA87_RS21210 or Bacillus_sp__bc15_BUA87_RS27555 or Bacillus_sp__bc15_BUA87_RS29555